One subsystem of filtered-Reactions.tbl (DriesClose/Validation-PaRMMoSaHN), a genome-scale metabolic model of an organism or community that the file does not name: 19 reactions and 2 genes.

reaction | equation | compartment | EC | gene rule | PMID
Tryptamine:oxygen oxidoreductase(deaminating)(flavin-containing) | H2O + O2 + Tryptamine → NH3 + H2O2 + Indoleacetaldehyde | cytosol | 1.4.3.4, 1.4.3.9 | KDHFCO_01795 | -
indole-3-ethanol:NADP+ oxidoreductase | NADP + Tryptophol ⇌ H+ + NADPH + Indoleacetaldehyde | cytosol | 1.1.1.2 | KDHFCO_12640 | -
Tyramine:oxygen oxidoreductase(deaminating)(flavin-containing) | H2O + O2 + Tyramine → NH3 + H2O2 + 4-Hydroxyphenylacetaldehyde | cytosol | 1.4.3.4, 1.4.3.9 | KDHFCO_01795 | -
Aminoacetone:oxygen oxidoreductase(deaminating)(flavin-containing) | H2O + O2 + Aminoacetone → NH3 + H2O2 + 2-Oxopropanal | cytosol | 1.4.3.4, 1.4.3.9 | KDHFCO_01795 | -
4-[(1R)-2-Amino-1-hydroxyethyl]-1,2-benzenediol:oxygen oxidoreductase(deaminating)(flavin-containing) | H2O + O2 + Arterenol → NH3 + H2O2 + 3,4-Dihydroxymandelaldehyde | cytosol | 1.4.3.4, 1.4.3.9 | KDHFCO_01795 | -
Phenethylamine:oxygen oxidoreductase (deaminating) | H2O + O2 + Phenethylamine → NH3 + H2O2 + alpha-Tolualdehyde | cytosol | 1.4.3.4, 1.4.3.9 | KDHFCO_01795 | -
5-Hydroxytryptamine:oxygen oxidoreductase(deaminating)(flavin-containing) | H2O + O2 + Serotonin → NH3 + H2O2 + 5-Hydroxyindoleacetaldehyde | cytosol | 1.4.3.4, 1.4.3.9 | KDHFCO_01795 | -
4-[(1R)-1-Hydroxy-2-(methylamino)ethyl]-1,2-benzenediol:oxygen oxidoreductase(deaminating)(flavin-containing) | H2O + O2 + L-Adrenaline → H2O2 + Methanamine + 3,4-Dihydroxymandelaldehyde | cytosol | 1.4.3.4, 1.4.3.9 | KDHFCO_01795 | -
N-Acetylputrescine:oxygen oxidoreductase(deaminating)(flavin-containing) | H2O + O2 + N-Acetylputrescine → NH3 + H2O2 + N4-Acetylaminobutanal | cytosol | 1.4.3.4, 1.4.3.9 | KDHFCO_01795 | -
4-(2-Aminoethyl)-1,2-benzenediol:oxygen oxidoreductase(deaminating)(flavin-containing) | H2O + O2 + Dopamine → NH3 + H2O2 + Protocatechuatealdehyde | cytosol | 1.4.3.4, 1.4.3.9 | KDHFCO_01795 | -
N-Methylhistamine:oxygen oxidoreductase (deaminating) (copper-containing) | H2O + O2 + 3-Methylhistamine → NH3 + H2O2 + Methylimidazoleacetaldehyde | cytosol | 1.4.3.4, 1.4.3.9 | KDHFCO_01795 | -
3-Methoxytyramine:oxygen oxidoreductase (deaminating) (copper-containing) | H2O + O2 + 3-Methoxytyramine → NH3 + H2O2 + 3-Methoxy-4-hydroxyphenylacetaldehyde | cytosol | 1.4.3.4, 1.4.3.9 | KDHFCO_01795 | -
L-Normetanephrine:oxygen oxidoreductase (deaminating) (copper-containing) | H2O + O2 + L-Normetanephrine → NH3 + H2O2 + 3-Methoxy-4-hydroxyphenylglycolaldehyde | cytosol | 1.4.3.4, 1.4.3.9 | KDHFCO_01795 | -
L-Metanephrine:oxygen oxidoreductase (deaminating) (flavin-containing) | H2O + O2 + L-Metanephrine → H2O2 + Methanamine + 3-Methoxy-4-hydroxyphenylglycolaldehyde | cytosol | 1.4.3.4, 1.4.3.9 | KDHFCO_01795 | -
3-Hydroxykynurenamine:oxygen oxidoreductase(deaminating)(flavin-containing) | O2 + 3-Hydroxykynurenamine → NH3 + H2O2 + Quinoline-4,8-diol | cytosol | 1.4.3.4, 1.4.3.9 | KDHFCO_01795 | -
5-Hydroxykynurenamine:oxygen oxidoreductase(deaminating)(flavin-containing) | O2 + 5-Hydroxykynurenamine → NH3 + H2O2 + Quinoline-4,6-diol | cytosol | 1.4.3.4, 1.4.3.9 | KDHFCO_01795 | -
didemethylcitalopram:oxygen oxidoreductase(deaminating)(flavin-containing) | H2O + O2 + Didemethylcitalopram → NH3 + H2O2 + Citalopram aldehyde | cytosol | 1.4.3.4, 1.4.3.9 | KDHFCO_01795 | -
Citalopram:oxygen oxidoreductase(deaminating)(flavin-containing) | H2O + O2 + Citalopram → H2O2 + Citalopram aldehyde + (CH3)2NH | cytosol | 1.4.3.4, 1.4.3.9 | KDHFCO_01795 | -
Demethylcitalopram:oxygen oxidoreductase(deaminating)(flavin-containing) | H2O + O2 + Demethylcitalopram → H2O2 + Methanamine + Citalopram aldehyde | cytosol | 1.4.3.4, 1.4.3.9 | KDHFCO_01795 | -

Subsystem: L-tryptophan degradation X (mammalian, via tryptamine)